AGORA2 Staphylococcus aureus subsp aureus C160: Fatty acid synthesis
Organism: Staphylococcus aureus subsp aureus C160
119 reactions and 9 genes.

1. 2-methylpropionyl-ACPmalonyl-[acyl-carrier-protein] C-acyltransferase (decarboxylating) (3OAS2M3), EC 2.3.1.41
   2-methylpropionyl-ACP,isobutyryl-ACP + H+ + Malonyl-[acyl-carrier protein] => 4-methyl-3-oxo-pentanoyl-ACP + acyl carrier protein + CO2  (cytosol)
   Genes: SFAG_RS12590 and SFAG_RS12585

2. 4-methyl-3-oxo-pentanoyl-ACPNADP+ oxidoreductase (3OAR4M5), EC 1.1.1.100
   4-methyl-3-oxo-pentanoyl-ACP + H+ + NADPH <=> 4-methyl-3-hydroxy-pentanoyl-ACP + NADP+  (cytosol)
   Genes: SFAG_RS13845

3. 3-methylbutanoyl-ACPmalonyl-[acyl-carrier-protein] C-acyltransferase (decarboxylating) (3OAS3M4), EC 2.3.1.41
   3-methylbutanoyl-ACP,isovaleryl-ACP + H+ + Malonyl-[acyl-carrier protein] => 5-methyl-3-oxo-hexanoyl-ACP + acyl carrier protein + CO2  (cytosol)
   Genes: SFAG_RS12590 and SFAG_RS12585

4. 5-methyl-3-oxo-hexanoyl-ACPNADP+ oxidoreductase (3OAR5M6), EC 1.1.1.100
   5-methyl-3-oxo-hexanoyl-ACP + H+ + NADPH <=> 5-methyl-3-hydroxy-hexanoyl-ACP + NADP+  (cytosol)
   Genes: SFAG_RS13845

5. 5-methyl-3-hydroxy-hexanoyl-ACP hydro-lyase (3HAD5M6), EC 4.2.1.59
   5-methyl-3-hydroxy-hexanoyl-ACP => 5-methyl-trans-hex-2-enoyl-ACP + H2O  (cytosol)

6. 5-methyl-trans-hex-2-enoyl-ACPNAD+ oxidoreductase (A-specific) (EAR5M6x), EC 1.3.1.9
   5-methyl-trans-hex-2-enoyl-ACP + H+ + NADH => 5-methyl-hexanoyl-ACP + NAD+  (cytosol)
   Genes: SFAG_RS12750

7. 5-methyl-hexanoyl-ACPmalonyl-[acyl-carrier-protein] C-acyltransferase (decarboxylating) (3OAS5M6), EC 2.3.1.41
   5-methyl-hexanoyl-ACP + H+ + Malonyl-[acyl-carrier protein] => 7-methyl-3-oxo-octanoyl-ACP + acyl carrier protein + CO2  (cytosol)
   Genes: SFAG_RS12585 and SFAG_RS12590

8. 7-methyl-3-oxo-octanoyl-ACPNADP+ oxidoreductase (3OAR7M8), EC 1.1.1.100
   7-methyl-3-oxo-octanoyl-ACP + H+ + NADPH <=> 7-methyl-3-hydroxy-octanoyl-ACP + NADP+  (cytosol)
   Genes: SFAG_RS13845

9. 7-methyl-3-hydroxy-octanoyl-ACP hydro-lyase (3HAD7M8), EC 4.2.1.59
   7-methyl-3-hydroxy-octanoyl-ACP => 7-methyl-trans-oct-2-enoyl-ACP + H2O  (cytosol)

10. 7-methyl-trans-oct-2-enoyl-ACPNAD+ oxidoreductase (A-specific) (EAR7M8x), EC 1.3.1.9
   7-methyl-trans-oct-2-enoyl-ACP + H+ + NADH => 7-methyl-octanoyl-ACP + NAD+  (cytosol)
   Genes: SFAG_RS12750

11. 7-methyl-octanoyl-ACPmalonyl-[acyl-carrier-protein] C-acyltransferase (decarboxylating) (3OAS7M8), EC 2.3.1.41
   7-methyl-octanoyl-ACP + H+ + Malonyl-[acyl-carrier protein] => 9-methyl-3-oxo-decanoyl-ACP + acyl carrier protein + CO2  (cytosol)
   Genes: SFAG_RS12585 and SFAG_RS12590

12. 9-methyl-3-oxo-decanoyl-ACPNADP+ oxidoreductase (3OAR9M10), EC 1.1.1.100
   9-methyl-3-oxo-decanoyl-ACP + H+ + NADPH <=> 9-methyl-3-hydroxy-decanoyl-ACP + NADP+  (cytosol)
   Genes: SFAG_RS13845

13. 9-methyl-3-hydroxy-decanoyl-ACP hydro-lyase (3HAD9M10), EC 4.2.1.59
   9-methyl-3-hydroxy-decanoyl-ACP => 9-methyl-trans-dec-2-enoyl-ACP + H2O  (cytosol)

14. 9-methyl-trans-dec-2-enoyl-ACPNAD+ oxidoreductase (A-specific) (EAR9M10x), EC 1.3.1.9
   9-methyl-trans-dec-2-enoyl-ACP + H+ + NADH => 9-methyl-decanoyl-ACP + NAD+  (cytosol)
   Genes: SFAG_RS12750

15. 9-methyl-decanoyl-ACPmalonyl-[acyl-carrier-protein] C-acyltransferase (decarboxylating) (3OAS9M10), EC 2.3.1.41
   9-methyl-decanoyl-ACP + H+ + Malonyl-[acyl-carrier protein] => 11-methyl-3-oxo-dodecanoyl-ACP + acyl carrier protein + CO2  (cytosol)
   Genes: SFAG_RS12590 and SFAG_RS12585

16. 11-methyl-3-oxo-dodecanoyl-ACPNADP+ oxidoreductase (3OAR11M12), EC 1.1.1.100
   11-methyl-3-oxo-dodecanoyl-ACP + H+ + NADPH <=> 11-methyl-3-hydroxy-dodecanoyl-ACP + NADP+  (cytosol)
   Genes: SFAG_RS13845

17. 11-methyl-3-hydroxy-dodecanoyl-ACP hydro-lyase (3HAD11M12), EC 4.2.1.59
   11-methyl-3-hydroxy-dodecanoyl-ACP => 11-methyl-trans-dodec-2-enoyl-ACP + H2O  (cytosol)

18. 11-methyl-trans-dodec-2-enoyl-ACPNAD+ oxidoreductase (A-specific) (EAR11M12x), EC 1.3.1.9
   11-methyl-trans-dodec-2-enoyl-ACP + H+ + NADH => 11-methyl-dodecanoyl-ACP + NAD+  (cytosol)
   Genes: SFAG_RS12750

19. 11-methyl-dodecanoyl-ACPmalonyl-[acyl-carrier-protein] C-acyltransferase (decarboxylating) (3OAS11M12), EC 2.3.1.41
   11-methyl-dodecanoyl-ACP + H+ + Malonyl-[acyl-carrier protein] => 13-methyl-3-oxo-tetra-decanoyl-ACP + acyl carrier protein + CO2  (cytosol)
   Genes: SFAG_RS12585 and SFAG_RS12590

20. 13-methyl-3-oxo-tetra-decanoyl-ACPNADP+ oxidoreductase (3OAR13M14), EC 1.1.1.100
   13-methyl-3-oxo-tetra-decanoyl-ACP + H+ + NADPH <=> 13-methyl-3-hydroxy-tetra-decanoyl-ACP + NADP+  (cytosol)
   Genes: SFAG_RS13845

21. 13-methyl-3-hydroxy-tetra-decanoyl-ACP hydro-lyase (3HAD13M14), EC 4.2.1.59
   13-methyl-3-hydroxy-tetra-decanoyl-ACP => 13-methyl-trans-tetra-dec-2-enoyl-ACP + H2O  (cytosol)

22. 13-methyl-trans-tetra-dec-2-enoyl-ACPNAD+ oxidoreductase (A-specific) (EAR13M14x), EC 1.3.1.9
   13-methyl-trans-tetra-dec-2-enoyl-ACP + H+ + NADH => 13-methyl-tetra-decanoyl-ACP + NAD+  (cytosol)
   Genes: SFAG_RS12750

23. 13-methyl-tetra-decanoyl-ACPmalonyl-[acyl-carrier-protein] C-acyltransferase (decarboxylating) (3OAS13M14), EC 2.3.1.41
   13-methyl-tetra-decanoyl-ACP + H+ + Malonyl-[acyl-carrier protein] => 15-methyl-3-oxo-hexa-decanoyl-ACP + acyl carrier protein + CO2  (cytosol)
   Genes: SFAG_RS12590 and SFAG_RS12585

24. 15-methyl-3-oxo-hexa-decanoyl-ACPNADP+ oxidoreductase (3OAR15M16), EC 1.1.1.100
   15-methyl-3-oxo-hexa-decanoyl-ACP + H+ + NADPH <=> 15-methyl-3-hydroxy-hexa-decanoyl-ACP + NADP+  (cytosol)
   Genes: SFAG_RS13845

25. 15-methyl-3-hydroxy-hexa-decanoyl-ACP hydro-lyase (3HAD15M16), EC 4.2.1.59
   15-methyl-3-hydroxy-hexa-decanoyl-ACP => 15-methyl-trans-hexa-dec-2-enoyl-ACP + H2O  (cytosol)

26. 15-methyl-trans-hexa-dec-2-enoyl-ACPNAD+ oxidoreductase (A-specific) (EAR15M16x), EC 1.3.1.9
   15-methyl-trans-hexa-dec-2-enoyl-ACP + H+ + NADH => 15-methyl-hexa-decanoyl-ACP + NAD+  (cytosol)
   Genes: SFAG_RS12750

27. 4-methyl-3-oxo-hexanoyl-ACPmalonyl-[acyl-carrier-protein] C-acyltransferase (decarboxylating) (3OAS4M3O6), EC 2.3.1.41
   2-methylbutanoyl-ACP,2-methylbutyryl-ACP + H+ + Malonyl-[acyl-carrier protein] => 4-methyl-3-oxo-hexanoyl-ACP + acyl carrier protein + CO2  (cytosol)
   Genes: SFAG_RS12590 and SFAG_RS12585

28. 4-methyl-3-oxo-hexanoyl-ACPNADP+ oxidoreductase (3OAR4M6), EC 1.1.1.100
   4-methyl-3-oxo-hexanoyl-ACP + H+ + NADPH <=> 4-methyl-3-hydroxy-hexanoyl-ACP + NADP+  (cytosol)
   Genes: SFAG_RS13845

29. 4-methyl-3-hydroxy-hexanoyl-ACP hydro-lyase (3HAD4M6), EC 4.2.1.59
   4-methyl-3-hydroxy-hexanoyl-ACP => 4-methyl-trans-hex-2-enoyl-ACP + H2O  (cytosol)

30. 4-methyl-trans-hex-2-enoyl-ACPNAD+ oxidoreductase (A-specific) (EAR4M6x), EC 1.3.1.9
   4-methyl-trans-hex-2-enoyl-ACP + H+ + NADH => 4-methyl-hexanoyl-ACP + NAD+  (cytosol)
   Genes: SFAG_RS12750

31. 4-methyl-hexanoyl-ACPmalonyl-[acyl-carrier-protein] C-acyltransferase (decarboxylating) (3OAS4M6), EC 2.3.1.41
   4-methyl-hexanoyl-ACP + H+ + Malonyl-[acyl-carrier protein] => 6-methyl-3-oxo-octanoyl-ACP + acyl carrier protein + CO2  (cytosol)
   Genes: SFAG_RS12590 and SFAG_RS12585

32. 6-methyl-3-oxo-octanoyl-ACPNADP+ oxidoreductase (3OAR6M8), EC 1.1.1.100
   6-methyl-3-oxo-octanoyl-ACP + H+ + NADPH <=> 6-methyl-3-hydroxy-octanoyl-ACP + NADP+  (cytosol)
   Genes: SFAG_RS13845

33. 6-methyl-3-hydroxy-octanoyl-ACP hydro-lyase (3HAD6M8), EC 4.2.1.59
   6-methyl-3-hydroxy-octanoyl-ACP => 6-methyl-trans-oct-2-enoyl-ACP + H2O  (cytosol)

34. 6-methyl-trans-oct-2-enoyl-ACPNAD+ oxidoreductase (A-specific) (EAR6M8x), EC 1.3.1.9
   6-methyl-trans-oct-2-enoyl-ACP + H+ + NADH => 6-methyl-octanoyl-ACP + NAD+  (cytosol)
   Genes: SFAG_RS12750

35. 6-methyl-octanoyl-ACPmalonyl-[acyl-carrier-protein] C-acyltransferase (decarboxylating) (3OAS6M8), EC 2.3.1.41
   6-methyl-octanoyl-ACP + H+ + Malonyl-[acyl-carrier protein] => 8-methyl-3-oxo-decanoyl-ACP + acyl carrier protein + CO2  (cytosol)
   Genes: SFAG_RS12585 and SFAG_RS12590

36. 8-methyl-3-oxo-decanoyl-ACPNADP+ oxidoreductase (3OAR8M10), EC 1.1.1.100
   8-methyl-3-oxo-decanoyl-ACP + H+ + NADPH <=> 8-methyl-3-hydroxy-decanoyl-ACP + NADP+  (cytosol)
   Genes: SFAG_RS13845

37. 8-methyl-3-hydroxy-decanoyl-ACP hydro-lyase (3HAD8M10), EC 4.2.1.59
   8-methyl-3-hydroxy-decanoyl-ACP => 8-methyl-trans-dec-2-enoyl-ACP + H2O  (cytosol)

38. 8-methyl-trans-dec-2-enoyl-ACPNAD+ oxidoreductase (A-specific) (EAR8M10x), EC 1.3.1.9
   8-methyl-trans-dec-2-enoyl-ACP + H+ + NADH => 8-methyl-decanoyl-ACP + NAD+  (cytosol)
   Genes: SFAG_RS12750

39. 8-methyl-decanoyl-ACPmalonyl-[acyl-carrier-protein] C-acyltransferase (decarboxylating) (3OAS8M10), EC 2.3.1.41
   8-methyl-decanoyl-ACP + H+ + Malonyl-[acyl-carrier protein] => 10-methyl-3-oxo-dodecanoyl-ACP + acyl carrier protein + CO2  (cytosol)
   Genes: SFAG_RS12590 and SFAG_RS12585

40. 10-methyl-3-oxo-dodecanoyl-ACPNADP+ oxidoreductase (3OAR10M12), EC 1.1.1.100
   10-methyl-3-oxo-dodecanoyl-ACP + H+ + NADPH <=> 10-methyl-3-hydroxy-dodecanoyl-ACP + NADP+  (cytosol)
   Genes: SFAG_RS13845

41. 10-methyl-3-hydroxy-dodecanoyl-ACP hydro-lyase (3HAD10M12), EC 4.2.1.59
   10-methyl-3-hydroxy-dodecanoyl-ACP => 10-methyl-trans-dodec-2-enoyl-ACP + H2O  (cytosol)

42. 10-methyl-trans-dodec-2-enoyl-ACPNAD+ oxidoreductase (A-specific) (EAR10M12x), EC 1.3.1.9
   10-methyl-trans-dodec-2-enoyl-ACP + H+ + NADH => 10-methyl-dodecanoyl-ACP + NAD+  (cytosol)
   Genes: SFAG_RS12750

43. 10-methyl-dodecanoyl-ACPmalonyl-[acyl-carrier-protein] C-acyltransferase (decarboxylating) (3OAS10M12), EC 2.3.1.41
   10-methyl-dodecanoyl-ACP + H+ + Malonyl-[acyl-carrier protein] => 12-methyl-3-oxo-tetra-decanoyl-ACP + acyl carrier protein + CO2  (cytosol)
   Genes: SFAG_RS12585 and SFAG_RS12590

44. 12-methyl-3-oxo-tetra-decanoyl-ACPNADP+ oxidoreductase (3OAR12M14), EC 1.1.1.100
   12-methyl-3-oxo-tetra-decanoyl-ACP + H+ + NADPH <=> 12-methyl-3-hydroxy-tetra-decanoyl-ACP + NADP+  (cytosol)
   Genes: SFAG_RS13845

45. 12-methyl-3-hydroxy-tetra-decanoyl-ACP hydro-lyase (3HAD12M14), EC 4.2.1.59
   12-methyl-3-hydroxy-tetra-decanoyl-ACP => 12-methyl-trans-tetra-dec-2-enoyl-ACP + H2O  (cytosol)

46. 12-methyl-trans-tetra-dec-2-enoyl-ACPNAD+ oxidoreductase (A-specific) (EAR12M14x), EC 1.3.1.9
   12-methyl-trans-tetra-dec-2-enoyl-ACP + H+ + NADH => 12-methyl-tetra-decanoyl-ACP + NAD+  (cytosol)
   Genes: SFAG_RS12750

47. 12-methyl-tetra-decanoyl-ACPmalonyl-[acyl-carrier-protein] C-acyltransferase (decarboxylating) (3OAS12M14), EC 2.3.1.41
   12-methyl-tetra-decanoyl-ACP + H+ + Malonyl-[acyl-carrier protein] => 14-methyl-3-oxo-hexa-decanoyl-ACP + acyl carrier protein + CO2  (cytosol)
   Genes: SFAG_RS12585 and SFAG_RS12590

48. 14-methyl-3-oxo-hexa-decanoyl-ACPNADP+ oxidoreductase (3OAR14M16), EC 1.1.1.100
   14-methyl-3-oxo-hexa-decanoyl-ACP + H+ + NADPH <=> 14-methyl-3-hydroxy-hexa-decanoyl-ACP + NADP+  (cytosol)
   Genes: SFAG_RS13845

49. 14-methyl-3-hydroxy-hexa-decanoyl-ACP hydro-lyase (3HAD14M16), EC 4.2.1.59
   14-methyl-3-hydroxy-hexa-decanoyl-ACP => 14-methyl-trans-hexa-dec-2-enoyl-ACP + H2O  (cytosol)

50. 14-methyl-trans-hexa-dec-2-enoyl-ACPNAD+ oxidoreductase (A-specific) (EAR14M16x), EC 1.3.1.9
   14-methyl-trans-hexa-dec-2-enoyl-ACP + H+ + NADH => 14-methyl-hexa-decanoyl-ACP + NAD+  (cytosol)
   Genes: SFAG_RS12750

51. 10-methyl-trans-undec-2-enoyl-ACPNAD+ oxidoreductase (A-specific) (EAR10M11x), EC 1.3.1.9
   10-methyl-trans-undec-2-enoyl-ACP + H+ + NADH => 10-methyl-undecanoyl-ACP + NAD+  (cytosol)
   Genes: SFAG_RS12750

52. 10-methyl-undecanoyl-ACPmalonyl-[acyl-carrier-protein] C-acyltransferase (decarboxylating) (3OAS10M11), EC 2.3.1.41
   10-methyl-undecanoyl-ACP + H+ + Malonyl-[acyl-carrier protein] => 12-methyl-3-oxo-tridecanoyl-ACP + acyl carrier protein + CO2  (cytosol)
   Genes: SFAG_RS12585 and SFAG_RS12590

53. 12-methyl-3-oxo-tridecanoyl-ACPNADP+ oxidoreductase (3OAR12M13), EC 1.1.1.100
   12-methyl-3-oxo-tridecanoyl-ACP + H+ + NADPH <=> 12-methyl-3-hydroxy-tridecanoyl-ACP + NADP+  (cytosol)
   Genes: SFAG_RS13845

54. 12-methyl-trans-tridec-2-enoyl-ACPNAD+ oxidoreductase (A-specific) (EAR12M13x), EC 1.3.1.9
   12-methyl-trans-tridec-2-enoyl-ACP + H+ + NADH => 12-methyl-tridecanoyl-ACP + NAD+  (cytosol)
   Genes: SFAG_RS12750

55. 12-methyl-tridecanoyl-ACPmalonyl-[acyl-carrier-protein] C-acyltransferase (decarboxylating) (3OAS12M13), EC 2.3.1.41
   12-methyl-tridecanoyl-ACP + H+ + Malonyl-[acyl-carrier protein] => 14-methyl-3-oxo-pentadecanoyl-ACP + acyl carrier protein + CO2  (cytosol)
   Genes: SFAG_RS12590 and SFAG_RS12585

56. 14-methyl-3-oxo-pentadecanoyl-ACPNADP+ oxidoreductase (3OAR14M15), EC 1.1.1.100
   14-methyl-3-oxo-pentadecanoyl-ACP + H+ + NADPH <=> 14-methyl-3-hydroxy-pentadecanoyl-ACP + NADP+  (cytosol)
   Genes: SFAG_RS13845

57. 14-methyl-trans-pentadec-2-enoyl-ACPNAD+ oxidoreductase (A-specific) (EAR14M15x), EC 1.3.1.9
   14-methyl-trans-pentadec-2-enoyl-ACP + H+ + NADH => 14-methyl-pentadecanoyl-ACP + NAD+  (cytosol)
   Genes: SFAG_RS12750

58. 4-methyl-trans-pent-2-enoyl-ACPNAD+ oxidoreductase (A-specific) (EAR4M5x), EC 1.3.1.9
   4-methyl-trans-pent-2-enoyl-ACP + H+ + NADH => 4-methyl-pentanoyl-ACP + NAD+  (cytosol)
   Genes: SFAG_RS12750

59. 4-methyl-pentanoyl-ACPmalonyl-[acyl-carrier-protein] C-acyltransferase (decarboxylating) (3OAS4M5), EC 2.3.1.41
   4-methyl-pentanoyl-ACP + H+ + Malonyl-[acyl-carrier protein] => 6-methyl-3-oxo-heptanoyl-ACP + acyl carrier protein + CO2  (cytosol)
   Genes: SFAG_RS12585 and SFAG_RS12590

60. 6-methyl-3-oxo-heptanoyl-ACPNADP+ oxidoreductase (3OAR6M7), EC 1.1.1.100
   6-methyl-3-oxo-heptanoyl-ACP + H+ + NADPH <=> 6-methyl-3-hydroxy-heptanoyl-ACP + NADP+  (cytosol)
   Genes: SFAG_RS13845

61. 6-methyl-trans-hept-2-enoyl-ACPNAD+ oxidoreductase (A-specific) (EAR6M7x), EC 1.3.1.9
   6-methyl-trans-hept-2-enoyl-ACP + H+ + NADH => 6-methyl-heptanoyl-ACP + NAD+  (cytosol)
   Genes: SFAG_RS12750

62. 6-methyl-heptanoyl-ACPmalonyl-[acyl-carrier-protein] C-acyltransferase (decarboxylating) (3OAS6M7), EC 2.3.1.41
   6-methyl-heptanoyl-ACP + H+ + Malonyl-[acyl-carrier protein] => 8-methyl-3-oxo-nonanoyl-ACP + acyl carrier protein + CO2  (cytosol)
   Genes: SFAG_RS12590 and SFAG_RS12585

63. 8-methyl-3-oxo-nonanoyl-ACPNADP+ oxidoreductase (3OAR8M9), EC 1.1.1.100
   8-methyl-3-oxo-nonanoyl-ACP + H+ + NADPH <=> 8-methyl-3-hydroxy-nonanoyl-ACP + NADP+  (cytosol)
   Genes: SFAG_RS13845

64. 8-methyl-trans-non-2-enoyl-ACPNAD+ oxidoreductase (A-specific) (EAR8M9x), EC 1.3.1.9
   8-methyl-trans-non-2-enoyl-ACP + H+ + NADH => 8-methyl-nonanoyl-ACP + NAD+  (cytosol)
   Genes: SFAG_RS12750

65. 8-methyl-nonanoyl-ACPmalonyl-[acyl-carrier-protein] C-acyltransferase (decarboxylating) (3OAS8M9), EC 2.3.1.41
   8-methyl-nonanoyl-ACP + H+ + Malonyl-[acyl-carrier protein] => 10-methyl-3-oxo-undecanoyl-ACP + acyl carrier protein + CO2  (cytosol)
   Genes: SFAG_RS12590 and SFAG_RS12585

66. 10-methyl-3-oxo-undecanoyl-ACPNADP+ oxidoreductase (3OAR10M11), EC 1.1.1.100
   10-methyl-3-oxo-undecanoyl-ACP + H+ + NADPH <=> 10-methyl-3-hydroxy-undecanoyl-ACP + NADP+  (cytosol)
   Genes: SFAG_RS13845

67. 2-Methylprop-2-enoyl-CoA (2-Methylbut-2-enoyl-CoA) (ECOAH9), EC 4.2.1.17
   2-methylcrotonoyl-CoA(4-) + H2O <=> (2S,3S)-3-hydroxy-2-methylbutanoyl-CoA(4-)  (cytosol)
   Genes: SFAG_RS09190

68. 3-hydroxyacyl-CoA dehydrogenase (2-Methylacetoacetyl-CoA) (HACD9), EC 1.1.1.35
   (2S,3S)-3-hydroxy-2-methylbutanoyl-CoA(4-) + NAD+ <=> 2-methylacetoacetyl-CoA(4-) + H+ + NADH  (cytosol)
   Genes: (SFAG_RS06555 or SFAG_RS09190) and SFAG_RS09190

69. Fatty-Acid- Coenzyme A Ligase (Tetradecanoate) (FACOAL140i), EC 6.2.1.3
   ATP + CoA + tetradecanoate (n-C14:0) => AMP + Diphosphate + Tetradecanoyl-CoA (n-C14:0CoA)  (cytosol)
   Genes: SFAG_RS08975 or SFAG_RS10875 or SFAG_RS09200

70. C160 Fatty Acid Activation (FACOAL160i), EC 6.2.1.3
   ATP + CoA + Hexadecanoate (n-C16:0) => AMP + Palmitoyl-CoA (n-C16:0CoA) + Diphosphate  (cytosol)
   Genes: SFAG_RS09200 or SFAG_RS10875 or SFAG_RS08975

71. Fatty-Acid- Coenzyme A Ligase (Hexadecenoate) (FACOAL161)
   ATP + CoA + Hexadecenoate (n-C16:1) <=> AMP + Hexadecenoyl-CoA (n-C16:1CoA) + Diphosphate  (cytosol)
   Genes: SFAG_RS09200 or SFAG_RS08975 or SFAG_RS10875

72. C180 Fatty Acid Activation (FACOAL180i), EC 6.2.1.3
   ATP + CoA + octadecanoate (n-C18:0) => AMP + Diphosphate + Stearoyl-CoA (n-C18:0CoA)  (cytosol)
   Genes: SFAG_RS09200 or SFAG_RS10875 or SFAG_RS08975

73. C181 Fatty Acid Activation (FACOAL181i), EC 6.2.1.3
   ATP + CoA + octadecenoate (n-C18:1) => AMP + Octadecenoyl-CoA (n-C18:1CoA) + Diphosphate  (cytosol)
   Genes: SFAG_RS10875 or SFAG_RS08975 or SFAG_RS09200

74. fatty-acid--CoA ligase (ANTEISO15) (FACOALAI15), EC 6.2.1.3
   ATP + CoA + Fatty acid (Anteiso-C15:0) <=> fa4coa,Anteiso-C15:0 CoA Anteisopentadecanoyl-CoA + AMP + Diphosphate  (cytosol)
   Genes: SFAG_RS09200 or SFAG_RS08975 or SFAG_RS10875

75. fatty-acid--CoA ligase (ANTEISO17) (FACOALAI17), EC 6.2.1.3
   ATP + CoA + Fatty acid (Anteiso-C17:0) <=> fa12coa,Anteiso-C17:0 CoA Anteisoheptadecanoyl-CoA + AMP + Diphosphate  (cytosol)
   Genes: SFAG_RS10875 or SFAG_RS08975 or SFAG_RS09200

76. fatty-acid--CoA ligase (ISO14) (FACOALI14), EC 6.2.1.3
   ATP + CoA + Fatty acid (Iso-C14:0) <=> AMP + fa1coa,Iso-C14:0 CoA Isotetradecanoyl-CoA + Diphosphate  (cytosol)
   Genes: SFAG_RS08975 or SFAG_RS10875 or SFAG_RS09200

77. fatty-acid--CoA ligase (ISO15) (FACOALI15), EC 6.2.1.3
   ATP + CoA + Fatty acid (Iso-C15:0) <=> AMP + fa3coa,Iso-C15:0 CoA Isopentadecanoyl-CoA + Diphosphate  (cytosol)
   Genes: SFAG_RS10875 or SFAG_RS08975 or SFAG_RS09200

78. fatty-acid--CoA ligase (ISO16) (FACOALI16), EC 6.2.1.3
   ATP + CoA + Fatty acid (iso-C16:0) <=> AMP + fa6coa,Iso-C16:0 CoA Isohexadecanoyl-CoA + Diphosphate  (cytosol)
   Genes: SFAG_RS09200 or SFAG_RS08975 or SFAG_RS10875

79. fatty-acid--CoA ligase (ISO17) (FACOALI17), EC 6.2.1.3
   ATP + CoA + Fatty acid (Iso-C17:0) <=> AMP + fa11coa, Iso-C17:0 CoA Isoheptadecanoyl-CoA + Diphosphate  (cytosol)
   Genes: SFAG_RS08975 or SFAG_RS10875 or SFAG_RS09200

80. 3-hydroxyacyl-CoA dehydrogenase (acetoacetyl-CoA) (HACD1), EC 1.1.1.35
   Acetoacetyl-CoA + H+ + NADH <=> (S)-3-hydroxybutanoyl-CoA(4-) + NAD+  (cytosol)
   Genes: (SFAG_RS09190 or SFAG_RS06555) and SFAG_RS09190

81. 3-hydroxyacyl-CoA dehydrogenase (3-oxohexanoyl-CoA) (HACD2), EC 1.1.1.35
   3-Oxohexanoyl-CoA + H+ + NADH <=> (S)-3-Hydroxyhexanoyl-CoA + NAD+  (cytosol)
   Genes: SFAG_RS09190 and (SFAG_RS06555 or SFAG_RS09190)

82. 3-hydroxyacyl-CoA dehydrogenase (3-oxooctanoyl-CoA) (HACD3), EC 1.1.1.35
   3-Oxooctanoyl-CoA + H+ + NADH <=> (S)-3-Hydroxyoctanoyl-CoA + NAD+  (cytosol)
   Genes: SFAG_RS09190 and (SFAG_RS09190 or SFAG_RS06555)

83. 3-hydroxyacyl-CoA dehydrogenase (3-oxodecanoyl-CoA) (HACD4), EC 1.1.1.35
   3-Oxodecanoyl-CoA + H+ + NADH <=> (S)-3-Hydroxydecanoyl-CoA + NAD+  (cytosol)
   Genes: SFAG_RS09190 and (SFAG_RS09190 or SFAG_RS06555)

84. 3-hydroxyacyl-CoA dehydrogenase (3-oxododecanoyl-CoA) (HACD5), EC 1.1.1.35
   3-Oxododecanoyl-CoA + H+ + NADH <=> (S)-3-Hydroxydodecanoyl-CoA + NAD+  (cytosol)
   Genes: (SFAG_RS06555 or SFAG_RS09190) and SFAG_RS09190

85. 3-hydroxyacyl-CoA dehydrogenase (3-oxotetradecanoyl-CoA) (HACD6), EC 1.1.1.35
   3-Oxotetradecanoyl-CoA + H+ + NADH <=> (S)-3-Hydroxytetradecanoyl-CoA + NAD+  (cytosol)
   Genes: (SFAG_RS09190 or SFAG_RS06555) and SFAG_RS09190

86. 3-hydroxyacyl-CoA dehydrogenase (3-oxohexadecanoyl-CoA) (HACD7), EC 1.1.1.35
   3-oxopalmitoyl-CoA(4-) + H+ + NADH <=> (S)-3-Hydroxyhexadecanoyl-CoA + NAD+  (cytosol)
   Genes: SFAG_RS09190 and (SFAG_RS09190 or SFAG_RS06555)

87. 3-hydroxyadipyl-CoA dehydrogenase (NADH) (HADPCOADH3), EC 1.1.1.35
   (3S)-3-Hydroxyadipyl-CoA + NAD+ => H+ + NADH + 3-Oxoadipyl-CoA  (cytosol)
   Genes: SFAG_RS09190 and (SFAG_RS09190 or SFAG_RS06555)

88. beta-ketoacyl-ACP synthase (KAS14), EC 2.3.1.41
   Acetyl-ACP + H+ + Malonyl-[acyl-carrier protein] => acyl carrier protein + Acetoacetyl-ACP + CO2  (cytosol)
   Genes: SFAG_RS12585 and SFAG_RS12590

89. 3-oxoacyl-[acyl-carrier-protein] reductase (n-C4:0) (3OAR40), EC 1.1.1.100
   Acetoacetyl-ACP + H+ + NADPH <=> (3R)-3-Hydroxyacyl-[acyl-carrier protein] + NADP+  (cytosol)
   Genes: SFAG_RS13845

90. 3-hydroxyacyl-[acyl-carrier-protein] dehydratase (n-C4:0) (3HAD40), EC 4.2.1.59
   (3R)-3-Hydroxyacyl-[acyl-carrier protein] => But-2-enoyl-[acyl-carrier protein] + H2O  (cytosol)

91. enoyl-[acyl-carrier-protein] reductase (NADH) (n-C4:0) (EAR40x), EC 1.3.1.9
   But-2-enoyl-[acyl-carrier protein] + H+ + NADH => Butyryl-ACP (n-C4:0ACP) + NAD+  (cytosol)
   Genes: SFAG_RS12750

92. 3-oxoacyl-[acyl-carrier-protein] synthase (n-C6:0) (3OAS60), EC 2.3.1.41
   Butyryl-ACP (n-C4:0ACP) + H+ + Malonyl-[acyl-carrier protein] => 3-Oxohexanoyl-[acyl-carrier protein] + acyl carrier protein + CO2  (cytosol)
   Genes: SFAG_RS12590 and SFAG_RS12585

93. 3-oxoacyl-[acyl-carrier-protein] reductase (n-C6:0) (3OAR60), EC 1.1.1.100
   3-Oxohexanoyl-[acyl-carrier protein] + H+ + NADPH <=> (R)-3-Hydroxyhexanoyl-[acyl-carrier protein] + NADP+  (cytosol)
   Genes: SFAG_RS13845

94. 3-hydroxyacyl-[acyl-carrier-protein] dehydratase (n-C6:0) (3HAD60), EC 4.2.1.59
   (R)-3-Hydroxyhexanoyl-[acyl-carrier protein] => H2O + trans-Hex-2-enoyl-[acyl-carrier protein]  (cytosol)

95. enoyl-[acyl-carrier-protein] reductase (NADH) (n-C6:0) (EAR60x), EC 1.3.1.9
   H+ + NADH + trans-Hex-2-enoyl-[acyl-carrier protein] => Hexanoyl-ACP (n-C6:0ACP) + NAD+  (cytosol)
   Genes: SFAG_RS12750

96. 3-oxoacyl-[acyl-carrier-protein] synthase (n-C8:0) (3OAS80), EC 2.3.1.41
   H+ + Hexanoyl-ACP (n-C6:0ACP) + Malonyl-[acyl-carrier protein] => 3-Oxooctanoyl-[acyl-carrier protein] + acyl carrier protein + CO2  (cytosol)
   Genes: SFAG_RS12590 and SFAG_RS12585

97. 3-oxoacyl-[acyl-carrier-protein] reductase (n-C8:0) (3OAR80), EC 1.1.1.100
   3-Oxooctanoyl-[acyl-carrier protein] + H+ + NADPH <=> (R)-3-Hydroxyoctanoyl-[acyl-carrier protein] + NADP+  (cytosol)
   Genes: SFAG_RS13845

98. 3-hydroxyacyl-[acyl-carrier-protein] dehydratase (n-C8:0) (3HAD80), EC 4.2.1.59
   (R)-3-Hydroxyoctanoyl-[acyl-carrier protein] => H2O + trans-Oct-2-enoyl-[acyl-carrier protein]  (cytosol)

99. enoyl-[acyl-carrier-protein] reductase (NADH) (n-C8:0) (EAR80x), EC 1.3.1.9
   H+ + NADH + trans-Oct-2-enoyl-[acyl-carrier protein] => NAD+ + Octanoyl-ACP (n-C8:0ACP)  (cytosol)
   Genes: SFAG_RS12750

100. 3-oxoacyl-[acyl-carrier-protein] synthase (n-C10:0) (3OAS100), EC 2.3.1.41
   H+ + Malonyl-[acyl-carrier protein] + Octanoyl-ACP (n-C8:0ACP) => 3-Oxodecanoyl-[acyl-carrier protein] + acyl carrier protein + CO2  (cytosol)
   Genes: SFAG_RS12585 and SFAG_RS12590

101. 3-oxoacyl-[acyl-carrier-protein] reductase (n-C10:0) (3OAR100), EC 1.1.1.100
   3-Oxodecanoyl-[acyl-carrier protein] + H+ + NADPH <=> (R)-3-Hydroxydecanoyl-[acyl-carrier protein] + NADP+  (cytosol)
   Genes: SFAG_RS13845

102. 3-hydroxyacyl-[acyl-carrier-protein] dehydratase (n-C10:0) (3HAD100), EC 4.2.1.59
   (R)-3-Hydroxydecanoyl-[acyl-carrier protein] => H2O + trans-Dec-2-enoyl-[acyl-carrier protein]  (cytosol)

103. enoyl-[acyl-carrier-protein] reductase (NADH) (n-C10:0) (EAR100x), EC 1.3.1.9
   H+ + NADH + trans-Dec-2-enoyl-[acyl-carrier protein] => Decanoyl-ACP (n-C10:0ACP) + NAD+  (cytosol)
   Genes: SFAG_RS12750

104. 3-oxoacyl-[acyl-carrier-protein] synthase (n-C12:0) (3OAS120), EC 2.3.1.41
   Decanoyl-ACP (n-C10:0ACP) + H+ + Malonyl-[acyl-carrier protein] => 3-Oxododecanoyl-[acyl-carrier protein] + acyl carrier protein + CO2  (cytosol)
   Genes: SFAG_RS12585 and SFAG_RS12590

105. 3-oxoacyl-[acyl-carrier-protein] reductase (n-C12:0) (3OAR120), EC 1.1.1.100
   3-Oxododecanoyl-[acyl-carrier protein] + H+ + NADPH <=> (R)-3-Hydroxydodecanoyl-[acyl-carrier protein] + NADP+  (cytosol)
   Genes: SFAG_RS13845

106. 3-hydroxyacyl-[acyl-carrier-protein] dehydratase (n-C12:0) (3HAD120), EC 4.2.1.59
   (R)-3-Hydroxydodecanoyl-[acyl-carrier protein] => H2O + trans-Dodec-2-enoyl-[acyl-carrier protein]  (cytosol)

107. enoyl-[acyl-carrier-protein] reductase (NADH) (n-C12:0) (EAR120x), EC 1.3.1.9
   H+ + NADH + trans-Dodec-2-enoyl-[acyl-carrier protein] => Dodecanoyl-ACP (n-C12:0ACP) + NAD+  (cytosol)
   Genes: SFAG_RS12750

108. 3-oxoacyl-[acyl-carrier-protein] synthase (n-C14:0) (3OAS140), EC 2.3.1.41
   Dodecanoyl-ACP (n-C12:0ACP) + H+ + Malonyl-[acyl-carrier protein] => 3-Oxotetradecanoyl-[acyl-carrier protein] + acyl carrier protein + CO2  (cytosol)
   Genes: SFAG_RS12590 and SFAG_RS12585

109. 3-oxoacyl-[acyl-carrier-protein] reductase (n-C14:0) (3OAR140), EC 1.1.1.100
   3-Oxotetradecanoyl-[acyl-carrier protein] + H+ + NADPH <=> (R)-3-Hydroxytetradecanoyl-[acyl-carrier protein] + NADP+  (cytosol)
   Genes: SFAG_RS13845

110. 3-hydroxyacyl-[acyl-carrier-protein] dehydratase (n-C14:0) (3HAD140), EC 4.2.1.59
   (R)-3-Hydroxytetradecanoyl-[acyl-carrier protein] => H2O + trans-Tetradec-2-enoyl-[acyl-carrier protein]  (cytosol)

111. enoyl-[acyl-carrier-protein] reductase (NADH) (n-C14:0) (EAR140x), EC 1.3.1.9
   H+ + NADH + trans-Tetradec-2-enoyl-[acyl-carrier protein] => Myristoyl-ACP (n-C14:0ACP) + NAD+  (cytosol)
   Genes: SFAG_RS12750

112. 3-oxoacyl-[acyl-carrier-protein] synthase (n-C16:0) (3OAS160), EC 2.3.1.41
   H+ + Malonyl-[acyl-carrier protein] + Myristoyl-ACP (n-C14:0ACP) => 3-Oxohexadecanoyl-[acyl-carrier protein] + acyl carrier protein + CO2  (cytosol)
   Genes: SFAG_RS12590 and SFAG_RS12585

113. 3-oxoacyl-[acyl-carrier-protein] reductase (n-C16:0) (3OAR160), EC 1.1.1.100
   3-Oxohexadecanoyl-[acyl-carrier protein] + H+ + NADPH <=> R-3-hydroxypalmitoyl-[acyl-carrier protein] + NADP+  (cytosol)
   Genes: SFAG_RS13845

114. 3-hydroxyacyl-[acyl-carrier-protein] dehydratase (n-C16:0) (3HAD160), EC 4.2.1.59
   R-3-hydroxypalmitoyl-[acyl-carrier protein] => H2O + trans-Hexadec-2-enoyl-[acyl-carrier protein]  (cytosol)

115. enoyl-[acyl-carrier-protein] reductase (NADH) (n-C16:0) (EAR160x), EC 1.3.1.9
   H+ + NADH + trans-Hexadec-2-enoyl-[acyl-carrier protein] => NAD+ + Palmitoyl-ACP (n-C16:0ACP)  (cytosol)
   Genes: SFAG_RS12750

116. 3-oxoacyl-[acyl-carrier-protein] synthase (n-C18:0) (3OAS180), EC 2.3.1.41
   H+ + Malonyl-[acyl-carrier protein] + Palmitoyl-ACP (n-C16:0ACP) => 3-Oxooctadecanoyl-[acyl-carrier protein] + acyl carrier protein + CO2  (cytosol)
   Genes: SFAG_RS12590 and SFAG_RS12585

117. 3-oxoacyl-[acyl-carrier-protein] reductase (n-C18:0) (3OAR180), EC 1.1.1.100
   3-Oxooctadecanoyl-[acyl-carrier protein] + H+ + NADPH <=> (R)-3-Hydroxyoctadecanoyl-[acyl-carrier protein] + NADP+  (cytosol)
   Genes: SFAG_RS13845

118. 3-hydroxyacyl-[acyl-carrier-protein] dehydratase (n-C18:0) (3HAD180), EC 4.2.1.59
   (R)-3-Hydroxyoctadecanoyl-[acyl-carrier protein] => H2O + trans-octadec-2-enoyl-[acyl-carrier protein]  (cytosol)

119. enoyl-[acyl-carrier-protein] reductase (NADH) (n-C18:0) (EAR180x), EC 1.3.1.9
   H+ + NADH + trans-octadec-2-enoyl-[acyl-carrier protein] => NAD+ + Octadecanoyl-ACP (n-C18:0ACP)  (cytosol)
   Genes: SFAG_RS12750